Butanoate metabolism in Lactobacillus amylovorus (strain GRL 1118)
Subsystem of Path2Models BMID000000142174, a genome-scale metabolic model of Lactobacillus amylovorus (strain GRL 1118). It holds 6 reactions and 6 genes.
The model assigns no subsystems; reactions are grouped by the KEGG pathway of their KEGG reaction, so a group may be only a fragment of its pathway. Arrows are two-way because the pipeline did not curate directions.

1. acetyl-CoA:acetoacetyl-CoA C-acetyltransferase (thioester-hydrolysing, carboxymethyl-forming), EC 2.3.3.10, 4.1.3.5
   H(+) + CoA + (3S)-3-hydroxy-3-methylglutaryl-CoA(5-) ⇌ acetoacetyl-CoA(4-) + H2O + acetyl-CoA(4-)  (intracellular)
   Genes: LAB52_RS03240 [LAB52_03105]
   KEGG R01978

2. Acetyl-CoA:acetyl-CoA C-acetyltransferase, EC 2.3.1.16, 2.3.1.9
   CoA + acetoacetyl-CoA(4-) ⇌ 2 acetyl-CoA(4-)  (intracellular)
   Genes: LAB52_RS03230 [LAB52_03095]
   KEGG R00238

3. Succinate-semialdehyde:NAD+ oxidoreductase, EC 1.2.1.16, 1.2.1.24
   2 H(+) + NADH(2-) + succinate(2-) ⇌ 4-oxobutanoate + H2O + NAD(+)  (intracellular)
   Genes: LAB52_RS08045 [LAB52_08175]
   KEGG R00713

4. butanal:NAD+ oxidoreductase (CoA-acylating), EC 1.2.1.10, 1.2.1.57
   H(+) + NADH(2-) + butanoyl-CoA ⇌ butanal + CoA + NAD(+)  (intracellular)
   Genes: adhE [LAB52_02255]
   KEGG R01172

5. Succinate-semialdehyde:NADP+ oxidoreductase, EC 1.2.1.16, 1.2.1.79
   2 H(+) + succinate(2-) + NADPH ⇌ 4-oxobutanoate + H2O + NADP(+)  (intracellular)
   Genes: LAB52_RS08045 [LAB52_08175]
   KEGG R00714

6. Succinate:ubiquinone oxidoreductase, EC 1.3.5.1
   succinate(2-) + Ubiquinone ⇌ Ubiquinol + fumarate(2-)  (intracellular)
   Genes: LAB52_RS04060 [LAB52_03950] or LAB52_RS04600 [LAB52_04515]
   KEGG R02164

Genes: LAB52_RS03230, LAB52_RS03240, LAB52_RS08045, adhE, LAB52_RS04060, LAB52_RS04600